De Novo Triacylglycerol Biosynthesis TG(10:0/i-20:0/i-20:0) (SMP0108909, PW109952)

Organism: Bos taurus
Category: Metabolic

Description
A triglyceride (TG, triacylglycerol, TAG, or triacylglyceride) is an ester derived from glycerol and three fatty acids. Triglycerides are the main constituents of body fat in humans and other animals, as well as vegetable fat. They are also present in the blood to enable the bidirectional transference of adipose fat and blood glucose from the liver, and are a major component of human skin oils (Wikipedia). De novo biosynthesis of triglycerides is also known as the phosphatidic acid pathway, and it is mainly associated with the liver and adipose tissue. All membrane-localized enzymes are coloured dark green in the image. First, dihydroxyacetone phosphate (or glycerone phosphate) from glycolysis is used by the cytosolic enzyme glycerol-3-phosphate dehydrogenase [NAD(+)] to synthesize sn-glycerol 3-phosphate. Second, the mitochondrial outer membrane enzyme glycerol-3-phosphate acyltransferase esterifies an acyl-group to the sn-1 position of sn-glycerol 3-phosphate to form 1-acyl-sn-glycerol 3-phosphate (lysophosphatidic acid or LPA). The next three steps are localized to the endoplasmic reticulum membrane. The enzyme 1-acyl-sn-glycerol-3-phosphate acyltransferase converts LPA into phosphatidic acid (1,2-diacyl-sn-glycerol 3-phosphate) by esterifying an acyl-group to the sn-2 position of the glycerol backbone. Next, magnesium-dependent phosphatidate phosphatase catalyzes the conversion of phosphatidic acid into diacylglycerol. Last, the enzyme diacylglycerol O-acyltransferase synthesizes triacylglycerol from diacylglycerol and a fatty acyl-CoA.

Proteins
Glycerol-3-phosphate dehydrogenase [NAD(+)], cytoplasmic (GPD1, Q5EA88); Dihydroxyacetone phosphate acyltransferase (GNPAT, A4IF87); Lipin 1 (LPIN1, E1BPE8); Diacylglycerol O-acyltransferase 1 (DGAT1, Q8MK44); 1-acyl-sn-glycerol-3-phosphate acyltransferase alpha (AGPAT1, Q95JH2)

Metabolites
Coenzyme A; DG(10:0/i-20:0/0:0); Decanoyl-CoA; Dihydroxyacetone phosphate; Glycerol 3-phosphate; Hydrogen Ion; Isoeicosanoyl-CoA; LPA(10:0/0:0); NAD; NADH; PA(10:0/i-20:0); Phosphate; TG(10:0/i-20:0/i-20:0); Water

Reactions and transport
1. NADH + Dihydroxyacetone phosphate + Hydrogen Ion => NAD + Glycerol 3-phosphate; enzyme: Glycerol-3-phosphate dehydrogenase [NAD(+)], cytoplasmic (GPD1)
2. Decanoyl-CoA + Glycerol 3-phosphate => Coenzyme A + LPA(10:0/0:0); enzyme: Dihydroxyacetone phosphate acyltransferase (GNPAT)
3. Transport: LPA(10:0/0:0) [Mitochondrial Outer Membrane] => LPA(10:0/0:0) [Endoplasmic Reticulum Membrane]
4. LPA(10:0/0:0) + Isoeicosanoyl-CoA => Coenzyme A + PA(10:0/i-20:0); enzyme: 1-acyl-sn-glycerol-3-phosphate acyltransferase alpha (AGPAT1)
5. PA(10:0/i-20:0) + Water => Phosphate + DG(10:0/i-20:0/0:0); enzyme: Lipin 1 (LPIN1)
6. Isoeicosanoyl-CoA + DG(10:0/i-20:0/0:0) => Coenzyme A + TG(10:0/i-20:0/i-20:0); enzyme: Diacylglycerol O-acyltransferase 1 (DGAT1)

Linked pathways
Glycolysis via Dihydroxyacetone phosphate